KG10 (YunliEricHsieh/IMIC): Oxidative Phosphorylation
Organism: an organism or community that the file does not name
7 reactions and 7 genes.
The model file names no subsystems; reactions are grouped by the subsystem or pathway that their identifiers have in BiGG, VMH, KEGG or MetaCyc, so a group may be only a fragment of its pathway.

reaction | equation | compartment | EC | gene rule | PMID
rxn08734_c0: hydrogenase (ubiquinone-8: 2 protons) (periplasm) | 2 H+ [cytosol] + H2 [cytosol] + Ubiquinone-8 [cytosol] -> 2 H+ [extracellular space] + Ubiquinol-8 [cytosol] | several | 1.18.99.1 | gene-HLX51_12940 | -
rxn10126_c0: succinate dehyrdogenase | FADH2 + Ubiquinone-8 -> FAD + H+ + Ubiquinol-8 | cytosol | - | gene-HLX51_03830 or gene-HLX51_03835 | -
rxn08971_c0: NADH dehydrogenase (menaquinone-8 & 0 protons) | NADH + H+ + Menaquinone 8 -> NAD + Menaquinol 8 | cytosol | 1.6.5.3 | gene-HLX51_04640 | -
rxn08976_c0: quinone reductase | NADH + H+ + 2-Demethylmenaquinone 8 -> NAD + 2-Demethylmenaquinol 8 | cytosol | 1.6.5.2, 1.6.5.3 | gene-HLX51_04640 | -
rxn08792_c0: lactate oxidation | L-Lactate + Ubiquinone-8 -> Pyruvate + Ubiquinol-8 | cytosol | 1.1.2.3 | gene-HLX51_04905 and gene-HLX51_13630 | -
rxn10114_c0: formate dehydrogenase (quinone-8: 2 protons) | Formate [cytosol] + 3 H+ [cytosol] + Ubiquinone-8 [cytosol] -> CO2 [cytosol] + 2 H+ [extracellular space] + Ubiquinol-8 [cytosol] | several | 1.2.2.1 | gene-HLX51_08180 | -
rxn08793_c0: L-Lactate dehydrogenase (menaquinone) | L-Lactate + Menaquinone 8 -> Pyruvate + Menaquinol 8 | cytosol | 1.1.2.3 | gene-HLX51_04905 and gene-HLX51_13630 | -